Arginine and proline metabolism in Neisseria meningitidis MC58
Subsystem of EMBL GEMs Neisseria meningitidis MC58, a genome-scale metabolic model of Neisseria meningitidis MC58. It holds 37 reactions and 24 genes.
The model file names no subsystems; reactions are grouped by the subsystem or pathway that their identifiers have in BiGG, VMH, KEGG or MetaCyc, so a group may be only a fragment of its pathway.

- N2-Acetyl-L-ornithine + H2O -> Acetate + Ornithine in the cytosol. Acetylornithine deacetylase (EC 3.5.1.16), no gene assigned.
- Carbamoyl phosphate + Ornithine <-> L-Citrulline + H+ + Phosphate in the cytosol. Ornithine carbamoyltransferase (EC 2.1.3.3), encoded by NP_274579.1.
- L-Aspartate + ATP + L-Citrulline -> AMP + N(omega)-(L-Arginino)succinate + H+ + Diphosphate in the cytosol. Argininosuccinate synthase (EC 6.3.4.5), encoded by NP_275114.1.
- N(omega)-(L-Arginino)succinate <-> L-Arginine + Fumarate in the cytosol. Argininosuccinate lyase (EC 4.3.2.1), encoded by NP_273680.1 or NP_275114.1.
- L-Arginine + H+ -> Agmatine + CO2 in the cytosol. Arginine decarboxylase (EC 4.1.1.19), encoded by NP_273515.1.
- Agmatine + H2O -> Putrescine + Urea in the cytosol. Agmatinase (EC 3.5.3.11), encoded by NP_273516.1.
- S-Adenosylmethioninamine + Putrescine -> 5-Methylthioadenosine + H+ + Spermidine in the cytosol. Spermidine synthase (EC 2.5.1.16), encoded by NP_273295.1 or NP_273910.1.
- 5-Methylthioadenosine + H2O -> 5-Methylthio-D-ribose + Adenine in the cytosol. Methylthioadenosine nucleosidase (EC 3.2.2.9), encoded by NP_273809.1.
- 5-Methylthio-D-ribose + ATP -> ADP + H+ + 5-Methylthio-5-deoxy-D-ribose 1-phosphate in the cytosol. 5-methylthioribose kinase (EC 2.7.1.100), no gene assigned.
- 5-Methylthio-5-deoxy-D-ribose 1-phosphate <-> 5-Methylthio-5-deoxy-D-ribulose 1-phosphate in the cytosol. 5-methylthioribose-1-phosphate isomerase (EC 5.3.1.23), no gene assigned.
- 5-Methylthio-5-deoxy-D-ribulose 1-phosphate -> H2O + 2,3-diketo-5-methylthio-1-phosphopentane in the cytosol. 5-Methylthio-5-deoxy-D-ribulose 1-phosphate dehydratase (EC 4.2.1.109), no gene assigned.
- 3 H2O + 2 NAD+ + 2,3-diketo-5-methylthio-1-phosphopentane -> Formate + 4 H+ + 2 NADH + Phosphate + 2-keto-4-methylthiobutyrate in the cytosol. 2,3-diketo-5-methylthio-1-phosphopentane degradation reaction, no gene assigned.
- L-Glutamate + 2-keto-4-methylthiobutyrate -> 2-Oxoglutarate + L-Methionine in the cytosol. 2-keto-4-methylthiobutyrate transamination (EC 2.6.1.5, 2.6.1.57), encoded by NP_274682.1.
- 4-Aminobutanoate + 2-Oxoglutarate -> L-Glutamate + Succinic semialdehyde in the cytosol. 4-aminobutyrate transaminase (EC 2.6.1.19), encoded by NP_274860.1.
- Acetyl-CoA + L-Glutamate -> N-Acetyl-L-glutamate + CoA + H+ in the cytosol. N-acetylglutamate synthase (EC 2.3.1.1), encoded by NP_274872.1 or NP_274997.1.
- N-Acetyl-L-glutamate + ATP -> N-Acetyl-L-glutamyl 5-phosphate + ADP in the cytosol. Acetylglutamate kinase (EC 2.7.2.8), encoded by NP_274107.1.
- N-Acetyl-L-glutamate 5-semialdehyde + NADP+ + Phosphate <-> N-Acetyl-L-glutamyl 5-phosphate + H+ + NADPH in the cytosol. N-acetyl-g-glutamyl-phosphate reductase (EC 1.2.1.38), encoded by NP_274786.1.
- N2-Acetyl-L-ornithine + 2-Oxoglutarate <-> N-Acetyl-L-glutamate 5-semialdehyde + L-Glutamate in the cytosol. Acetylornithine transaminase (EC 2.6.1.11), encoded by NP_274389.1.
- ATP + L-Glutamate -> ADP + L-Glutamate 5-phosphate in the cytosol. Glutamate 5-kinase (EC 2.7.2.11), encoded by NP_274102.1.
- L-Glutamate 5-phosphate + H+ + NADPH -> L-Glutamate 5-semialdehyde + NADP+ + Phosphate in the cytosol. Glutamate-5-semialdehyde dehydrogenase (EC 1.2.1.41), encoded by NP_274101.1.
- L-Glutamate 5-semialdehyde -> 1-Pyrroline-5-carboxylate + H+ + H2O in the cytosol. L-glutamate 5-semialdehyde dehydratase (spontaneous), spontaneous (no gene).
- 1-Pyrroline-5-carboxylate + 2 H2O + NAD+ -> L-Glutamate + H+ + NADH in the cytosol. 1-pyrroline-5-carboxylate dehydrogenase (EC 1.5.1.12), encoded by NP_273450.1.
- 1-Pyrroline-5-carboxylate + 2 H+ + NADPH -> NADP+ + L-Proline in the cytosol. Pyrroline-5-carboxylate reductase (EC 1.5.1.2), encoded by NP_273120.1.
- FAD + L-Proline -> 1-Pyrroline-5-carboxylate + FADH2 + H+ in the cytosol. Proline dehydrogenase (EC 1.5.99.8), encoded by NP_273450.1.
- L-Glutamate 5-phosphate + H+ + NADH -> L-Glutamate 5-semialdehyde + NAD+ + Phosphate in the cytosol. Glutamate 5 semialdehyde dehydrogenase (EC 1.2.1.41), encoded by NP_274101.1.
- H+ + NADH + Succinic semialdehyde <-> Gamma-hydroxybutyrate + NAD+ in the cytosol. Gamma-hydroxybutyrate dehydrogenase (NADH) (EC 1.1.1.61), no gene assigned.
- H2O + NAD+ + Succinic semialdehyde -> 2 H+ + NADH + Succinate in the cytosol. Succinate-semialdehyde dehydrogenase (NAD) (EC 1.2.1.24), encoded by NP_274371.1 or NP_274496.1.
- H2O + NADP+ + Succinic semialdehyde -> 2 H+ + NADPH + Succinate in the cytosol. Succinate-semialdehyde dehydrogenase (NADP) (EC 1.2.1.79), encoded by NP_274371.1 or NP_274496.1.
- 2-Oxoglutarate + N2-Succinyl-L-ornithine -> L-Glutamate + N2-Succinyl-L-glutamate 5-semialdehyde in the cytosol. Succinylornithine transaminase (EC 2.6.1.81), encoded by NP_274389.1.
- H2O + NAD+ + N2-Succinyl-L-glutamate 5-semialdehyde -> 2 H+ + NADH + N2-Succinyl-L-glutamate in the cytosol. Succinylglutamic semialdehyde dehydrogenase (EC 1.2.1.71), no gene assigned.
- H2O + N2-Succinyl-L-glutamate -> L-Glutamate + Succinate in the cytosol. Succinylglutamate desuccinylase (EC 3.5.1.96), no gene assigned.
- L-Arginine + Succinyl-CoA -> CoA + H+ + N2-Succinyl-L-arginine in the cytosol. Arginine succinyltransferase (EC 2.3.1.109), no gene assigned.
- 2 H+ + 2 H2O + N2-Succinyl-L-arginine -> CO2 + 2 Ammonium + N2-Succinyl-L-ornithine in the cytosol. Succinylarginine dihydrolase (EC 3.5.3.23), encoded by NP_274389.1.
- S-Adenosyl-L-methionine + H+ -> S-Adenosylmethioninamine + CO2 in the cytosol. Adenosylmethionine decarboxylase (EC 4.1.1.50), no gene assigned.
- H2O + L-Prolinylglycine -> Glycine + L-Proline in the cytosol. Aminopeptidase (pro-gly), encoded by NP_274428.1.
- L-Arginine + H+ -> Agmatine + CO2 in the periplasm. Arginine decarboxylase (EC 4.1.1.19), encoded by NP_273515.1.
- 2 ATP + L-Glutamine + H2O + Bicarbonate -> 2 ADP + Carbamoyl phosphate + L-Glutamate + 2 H+ + Phosphate in the cytosol. Carbamoyl-phosphate synthase (glutamine-hydrolysing) (EC 6.3.5.5), encoded by NP_274845.1 or NP_274851.1 or (NP_274845.1 and NP_274851.1).